CoA synthesis in Citrobacter freundii GTC 09479
Subsystem of AGORA2 Citrobacter freundii GTC 09479, a genome-scale metabolic model of Citrobacter freundii GTC 09479, version 2.01. It holds 13 reactions and 11 genes.

reaction | equation | compartment | EC | gene rule | PMID
r0578: ATP:Pantothenate 4-Phosphotransferase | ATP + pantetheine <=> ADP + H+ + Pantetheine 4-phosphate | cytosol | 2.7.1.33 | 1288347.3.2230_7.peg | -
PTPAT: Phosphopantetheine Adenylyltransferase (Ec 2.7.7.3) | ATP + H+ + Pantetheine 4-phosphate => Dephospho-CoA + Diphosphate | cytosol | - | 1288347.3.1256_15.peg | -
DPCOAK: Dephospho Coenzyme A Kinase | ATP + Dephospho-CoA => ADP + CoA + H+ | cytosol | 2.7.1.24 | 1288347.3.2573_12.peg | -
2DHPL: 2 dehydropantoate formaldehyde lyase 3 methyl 2 oxobutanoate forming | 2-Dehydropantoate <=> 3-methyl-2-oxobutanoate + formaldehyde | cytosol | - | H262_RS11895 | -
MOHMT: 3-methyl-2-oxobutanoate hydroxymethyltransferase | 3-methyl-2-oxobutanoate + H2O + 5,10-Methylenetetrahydrofolate => 2-Dehydropantoate + 5,6,7,8-Tetrahydrofolate | cytosol | 2.1.2.11 | 1288347.3.2604.peg | -
DPR: 2-dehydropantoate 2-reductase | 2-Dehydropantoate + H+ + NADPH => NADP+ + (R)-Pantoate | cytosol | 1.1.1.169 | 1288347.3.4235.peg | -
PANTS: pantothenate synthase | beta-alanine + ATP + (R)-Pantoate => AMP + H+ + (R)-Pantothenate + Diphosphate | cytosol | 6.3.2.1 | 1288347.3.2603.peg | -
PNTK: Pantothenate Kinase | ATP + (R)-Pantothenate => D-4-Phosphopantothenate + ADP + H+ | cytosol | 2.7.1.33 | 1288347.3.2230_7.peg | -
PPNCL3: Phosphopantothenate-Cysteine Ligase | D-4-Phosphopantothenate + ATP + L-cysteine => N-((R)-4-Phosphopantothenoyl)-L-cysteine + AMP + H+ + Diphosphate | cytosol | 6.3.2.-, 6.3.2.5 | H262_RS16585 | -
PPCDC: Phosphopantothenoylcysteine Decarboxylase | N-((R)-4-Phosphopantothenoyl)-L-cysteine + H+ => CO2 + Pantetheine 4-phosphate | cytosol | 4.1.1.36 | 1288347.3.1251.peg | -
r0671: (R)-4-Phosphopantothenate:L-Cysteine Ligase Ec:6.3.2.5 | D-4-Phosphopantothenate + CTP + L-cysteine => N-((R)-4-Phosphopantothenoyl)-L-cysteine + CMP + H+ + Diphosphate | cytosol | 6.3.2.5 | 1288347.3.1251.peg | -
ACPS1: acyl-carrier protein synthase | apoprotein + CoA => acyl carrier protein + H+ + adenosine 3,5-bismonophosphate(4-) | cytosol | 2.7.8.7 | H262_RS04375 | -
ACPpds: [acyl-carrier-protein] phosphodiesterase | acyl carrier protein + H2O => apoprotein + H+ + Pantetheine 4-phosphate | cytosol | 3.1.4.14 | H262_RS01740 | -